Cardiolipin Biosynthesis CL(15:0/i-16:0/i-21:0/25:0) (SMP0301162)

Organism: Mus musculus
Category: Metabolite Pathway / Metabolic

Description:
Cardiolipin (CL) is an important component of the inner mitochondrial membrane where it constitutes about 20% of the total lipid composition. It is essential for the optimal function of numerous enzymes that are involved in mitochondrial energy metabolism (Wikipedia). Cardiolipin biosynthesis occurs mainly in the mitochondria, but there also exists an alternative synthesis route for CDP-diacylglycerol that takes place in the endoplasmic reticulum. This second route may supplement this pathway. All membrane-localized enzymes are coloured dark green in the image. First, dihydroxyacetone phosphate (or glycerone phosphate) from glycolysis is used by the cytosolic enzyme glycerol-3-phosphate dehydrogenase [NAD(+)] to synthesize sn-glycerol 3-phosphate. Second, the mitochondrial outer membrane enzyme glycerol-3-phosphate acyltransferase esterifies an acyl-group to the sn-1 position of sn-glycerol 3-phosphate to form 1-acyl-sn-glycerol 3-phosphate (lysophosphatidic acid or LPA). Third, the enzyme 1-acyl-sn-glycerol-3-phosphate acyltransferase converts LPA into phosphatidic acid (PA or 1,2-diacyl-sn-glycerol 3-phosphate) by esterifying an acyl-group to the sn-2 position of the glycerol backbone. PA is then transferred to the inner mitochondrial membrane to continue cardiolipin synthesis. Fourth, magnesium-dependent phosphatidate cytidylyltransferase catalyzes the conversion of PA into CDP-diacylglycerol. Fifth, CDP-diacylglycerol--glycerol-3-phosphate 3-phosphatidyltransferase synthesizes phosphatidylglycerophosphate (PGP). Sixth, phosphatidylglycerophosphatase and protein-tyrosine phosphatase dephosphorylates PGP to form phosphatidylglycerol (PG). Last, cardiolipin synthase catalyzes the synthesis of cardiolipin by transferring a phosphatidyl group from a second CDP-diacylglycerol to PG. It requires a divalent metal cation cofactor.

References:
PMID 3027100, PMID 3755721, PMID 3015943, PMID 1721057, PMID 16682971, PMID 16141072